C_scindens_ATCC35704 (cumbof/muODE): glyphosate degradation III
Organism: an organism or community that the file does not name
6 reactions and 2 genes.

1. diphosphate phosphohydrolase, EC 3.6.1.1
   H2O + PPi -> 2 Phosphate + H+  (cytosol)
   Genes: CP036170_1_3317

2. Triphosphate phosphohydrolase, EC 3.6.1.1
   H2O + Triphosphate -> PPi + Phosphate + H+  (cytosol)
   Genes: CP036170_1_3317

3. AMP:diphosphate phospho-D-ribosyltransferase, EC 2.4.2.7
   PRPP + Adenine -> PPi + H+ + AMP  (cytosol)
   Genes: CP036170_1_3349

4. GMP:diphosphate 5-phospho-alpha-D-ribosyltransferase, EC 2.4.2.7
   PRPP + Guanine -> PPi + H+ + GMP  (cytosol)
   Genes: CP036170_1_3349

5. 1-(5'-Phosphoribosyl)-5-amino-4-imidazolecarboxamide:pyrophosphate phosphoribosyltransferase, EC 2.4.2.7
   PRPP + 5-Amino-4-imidazolecarboxyamide -> PPi + H+ + AICAR  (cytosol)
   Genes: CP036170_1_3349

6. adenine phosphoribosyltransferase, EC 2.4.2.7
   PPi + H+ + AICAR <-> PRPP + C04051  (cytosol)
   Genes: CP036170_1_3349